Pathway: Amino sugar and nucleotide sugar metabolism - Bacillus velezensis AS43.3
KEGG pathway bamp00520
Organism: Bacillus velezensis AS43.3 (Prokaryotes > Bacteria > Bacilli > Bacillus)
Projected from a reference pathway through KEGG orthologs, so not all of it need apply to this organism.
Class: Metabolism > Glycan biosynthesis and metabolism

[UDP-MurNAc biosynthesis, Fru-6P => UDP-MurNAc (module M00995, complete in this genome)]
(1) D-Fructose 6-phosphate => D-Glucosamine 6-phosphate. L-Glutamine + D-Fructose 6-phosphate <=> L-Glutamate + D-Glucosamine 6-phosphate (R00768, EC 2.6.1.16). Catalysed by glutamine---fructose-6-phosphate transaminase (isomerizing): B938_00940.
(2) D-Glucosamine 6-phosphate <=> alpha-D-Glucosamine 1-phosphate. alpha-D-Glucosamine 1-phosphate <=> D-Glucosamine 6-phosphate (R02060, EC 5.4.2.10). Catalysed by phosphoglucosamine mutase: glmM (B938_00935).
(3) alpha-D-Glucosamine 1-phosphate => N-Acetyl-alpha-D-glucosamine 1-phosphate. Acetyl-CoA + alpha-D-Glucosamine 1-phosphate <=> CoA + N-Acetyl-alpha-D-glucosamine 1-phosphate (R05332, EC 2.3.1.157). Catalysed by bifunctional UDP-N-acetylglucosamine pyrophosphorylase / glucosamine-1-phosphate N-acetyltransferase: glmU (B938_00260).
(4) N-Acetyl-alpha-D-glucosamine 1-phosphate => UDP-N-acetyl-alpha-D-glucosamine. UTP + N-Acetyl-alpha-D-glucosamine 1-phosphate <=> Diphosphate + UDP-N-acetyl-alpha-D-glucosamine (R00416, EC 2.7.7.23). Catalysed by bifunctional UDP-N-acetylglucosamine pyrophosphorylase / glucosamine-1-phosphate N-acetyltransferase: glmU.
(5) UDP-N-acetyl-alpha-D-glucosamine => UDP-N-acetyl-3-(1-carboxyvinyl)-D-glucosamine. Phosphoenolpyruvate + UDP-N-acetyl-alpha-D-glucosamine <=> UDP-N-acetyl-3-(1-carboxyvinyl)-D-glucosamine + Orthophosphate (R00660, EC 2.5.1.7). Catalysed by UDP-N-acetylglucosamine 1-carboxyvinyltransferase: B938_17410, B938_17580.
(6) UDP-N-acetyl-3-(1-carboxyvinyl)-D-glucosamine => UDP-N-acetylmuramate. UDP-N-acetylmuramate + NAD+ <=> UDP-N-acetyl-3-(1-carboxyvinyl)-D-glucosamine + NADH + H+ (R03191, EC 1.3.1.98). Catalysed by UDP-N-acetylmuramate dehydrogenase: murB (B938_07835). Alternatively: UDP-N-acetylmuramate + NADP+ <=> UDP-N-acetyl-3-(1-carboxyvinyl)-D-glucosamine + NADPH + H+ (R03192, EC 1.3.1.98). Catalysed by UDP-N-acetylmuramate dehydrogenase: murB.

[UDP-Glc biosynthesis, Glc => UDP-Glc (module M00549, complete in this genome)]
(1) alpha-D-Glucose => alpha-D-Glucose 6-phosphate. ATP + alpha-D-Glucose <=> ADP + alpha-D-Glucose 6-phosphate (R01786, EC 2.7.1.2). Catalysed by glucokinase: B938_11975.
(2) alpha-D-Glucose 6-phosphate <=> D-Glucose 1-phosphate. D-Glucose 1-phosphate <=> alpha-D-Glucose 6-phosphate (R00959, EC 5.4.2.2). Catalysed by phosphoglucomutase: B938_04570.
(3) D-Glucose 1-phosphate <=> UDP-glucose. UTP + D-Glucose 1-phosphate <=> Diphosphate + UDP-glucose (R00289, EC 2.7.7.9). Catalysed by UTP--glucose-1-phosphate uridylyltransferase: B938_09470, B938_16850.

[UDP-Gal biosynthesis, Gal => UDP-Gal (module M00554, complete in this genome)]
(1) alpha-D-Galactose => alpha-D-Galactose 1-phosphate. ATP + alpha-D-Galactose <=> ADP + alpha-D-Galactose 1-phosphate (R01092, EC 2.7.1.6). Catalysed by galactokinase: B938_06195.
(2) alpha-D-Galactose 1-phosphate <=> UDP-alpha-D-galactose. UDP-glucose + alpha-D-Galactose 1-phosphate <=> D-Glucose 1-phosphate + UDP-alpha-D-galactose (R00955, EC 2.7.7.12). Catalysed by UDPglucose--hexose-1-phosphate uridylyltransferase: B938_06185, B938_18160.

[Further reactions]
* UDP-glucose => UDP-glucuronate. UDP-glucose + H2O + 2 NAD+ <=> UDP-glucuronate + 2 NADH + 2 H+ (R00286, EC 1.1.1.22). Catalysed by UDPglucose 6-dehydrogenase: B938_16805, B938_17150.
* D-Fructose 6-phosphate <=> D-Mannose 6-phosphate. D-Mannose 6-phosphate <=> D-Fructose 6-phosphate (R00772, EC 5.3.1.8). Catalysed by mannose-6-phosphate isomerase: B938_12500, B938_16900, B938_18400.
* UDP-glucose <=> UDP-alpha-D-galactose (R00291, EC 5.1.3.2). Catalysed by UDP-glucose 4-epimerase: B938_06190, B938_18485.
* D-Glucosamine 6-phosphate => D-Fructose 6-phosphate. D-Glucosamine 6-phosphate + H2O <=> D-Fructose 6-phosphate + Ammonia (R00765, EC 3.5.99.6). Catalysed by glucosamine-6-phosphate deaminase: B938_16545.
* UDP-N-acetyl-alpha-D-glucosamine <=> UDP-N-acetyl-D-mannosamine (R00420, EC 5.1.3.14). Catalysed by UDP-N-acetylglucosamine 2-epimerase (non-hydrolysing): B938_16845.
* N-Acetyl-D-glucosamine 6-phosphate => D-Glucosamine 6-phosphate. N-Acetyl-D-glucosamine 6-phosphate + H2O <=> D-Glucosamine 6-phosphate + Acetate (R02059, EC 3.5.1.25). Catalysed by N-acetylglucosamine-6-phosphate deacetylase: B938_16540.
* N-Acetyl-D-glucosamine => N-Acetyl-D-glucosamine 6-phosphate. Protein N(pi)-phospho-L-histidine + N-Acetyl-D-glucosamine <=> Protein histidine + N-Acetyl-D-glucosamine 6-phosphate (R05199, EC 2.7.1.193). Catalysed by sugar PTS system EIIA component: B938_10535; N-acetylglucosamine PTS system EIICBA or EIICB component: B938_03790.
* Chitosan => D-Glucosaminide. Chitosan + H2O <=> D-Glucosaminide + Chitosan (R02833, EC 3.2.1.132). Catalysed by chitosanase: B938_15235.
* N-Acetylmuramic acid 6-phosphate <=> N-Acetyl-D-glucosamine 6-phosphate. (R)-Lactate + N-Acetyl-D-glucosamine 6-phosphate <=> N-Acetylmuramic acid 6-phosphate + H2O (R08555, EC 4.2.1.126). Catalysed by N-acetylmuramic acid 6-phosphate etherase: murQ (B938_00895).
* N-Acetylmuramate => N-Acetylmuramic acid 6-phosphate. N-Acetylmuramate + Protein N(pi)-phospho-L-histidine <=> N-Acetylmuramic acid 6-phosphate + Protein histidine (R08559, EC 2.7.1.192). Catalysed by sugar PTS system EIIA component: B938_10535.
* alpha-D-Glucose 6-phosphate <=> beta-D-Fructose 6-phosphate (R02740, EC 5.3.1.9). Catalysed by glucose-6-phosphate isomerase: pgi (B938_14535).
* alpha-D-Glucose 6-phosphate <=> D-Fructose 6-phosphate (R13199, EC 5.3.1.9). Catalysed by glucose-6-phosphate isomerase: pgi.
* D-Glucose 1-phosphate <=> CDP-glucose. CTP + D-Glucose 1-phosphate <=> Diphosphate + CDP-glucose (R00956, EC 2.7.7.33). Catalysed by glucose-1-phosphate cytidylyltransferase: B938_03565.
* D-Glucose 1-phosphate => dTDP-glucose. dTTP + D-Glucose 1-phosphate <=> Diphosphate + dTDP-glucose (R02328, EC 2.7.7.24). Catalysed by glucose-1-phosphate thymidylyltransferase: B938_17980.
* 1,4-beta-D-Xylan => D-Xylose. D-Xylose + 1,4-beta-D-Xylan <=> 1,4-beta-D-Xylan + H2O (R01433, EC 3.2.1.37). Catalysed by xylan 1,4-beta-xylosidase: B938_08985.
* Arabinan => L-Arabinose. Arabinan + H2O <=> Arabinan + L-Arabinose (R01762, EC 3.2.1.55). Catalysed by alpha-L-arabinofuranosidase: B938_13215, B938_13325; arabinoxylan arabinofuranohydrolase: B938_09390.
* D-Fructose => D-Fructose 6-phosphate. ATP + D-Fructose <=> ADP + D-Fructose 6-phosphate (R00760, EC 2.7.1.4). Catalysed by fructokinase: B938_03000, B938_18395.
* D-Glucose => alpha-D-Glucose 6-phosphate. Protein N(pi)-phospho-L-histidine + D-Glucose <=> Protein histidine + alpha-D-Glucose 6-phosphate (R02738, EC 2.7.1.199). Catalysed by sugar PTS system EIIA component: B938_10535; glucose PTS system EIICBA or EIICB component: B938_07120.

[Modules complete in this genome]
* UDP-Glc biosynthesis, Glc => UDP-Glc (M00549)
* UDP-Gal biosynthesis, Gal => UDP-Gal (M00554)
* UDP-GlcNAc biosynthesis, prokaryotes, Fru-6P => UDP-GlcNAc (M00909)
* UDP-MurNAc biosynthesis, Fru-6P => UDP-MurNAc (M00995)
